SRR9220585.asm1 (Gibbons-Lab/2021_microbiome_course_data): Transport, Outer Membrane
Organism: an organism or community that the file does not name
102 reactions and 29 genes.
The model file names no subsystems; reactions are grouped by the subsystem or pathway that their identifiers have in BiGG, VMH, KEGG or MetaCyc, so a group may be only a fragment of its pathway.

- 1,4-alpha-D-glucan [extracellular space] -> 1,4-alpha-D-glucan [periplasm]. 1,4-alpha-D-glucan transport via diffusion (extracellular to periplasm) irreversible (EC 2.4.1.161), encoded by k141_597_31.
- 2,5-diketo-D-gluconate [extracellular space] <-> 2,5-diketo-D-gluconate [periplasm]. 2 5 diketo D gluconate transport via diffusion  extracellular to periplasm, no gene assigned.
- 2-Dehydro-D-gluconate [extracellular space] <-> 2-Dehydro-D-gluconate [periplasm]. Ketogluconate transport via diffusion  extracellular to periplasm, no gene assigned.
- 3-Methylbutanoic acid [extracellular space] <-> 3-Methylbutanoic acid [periplasm]. 3-methylbutanoic acid transport via diffusion (extracellular to periplasm), encoded by k141_1088_18.
- 3-Oxoadipate [extracellular space] <-> 3-Oxoadipate [periplasm]. 3OXOADPt LPAREN ex RPAREN, no gene assigned.
- 4-aminobenzoyl-glutamate [extracellular space] <-> 4-aminobenzoyl-glutamate [periplasm]. P-aminobenzoyl glutamate transport via diffusion (extracellular to periplasm), encoded by k141_1677_36 or k141_1741_133 or k141_2087_58 or k141_91_60.
- 4-Hydroxybenzaldehyde [extracellular space] <-> 4-Hydroxybenzaldehyde [periplasm]. 4-hydroxybenzaldehyde transport via diffusion (extracellular to periplasm), encoded by k141_1088_18.
- 4-Hydroxybenzoate [extracellular space] <-> 4-Hydroxybenzoate [periplasm]. 4-Hydroxybenzoate transport (extracellular), encoded by k141_1088_18.
- 4 Oxopentanoate [extracellular space] <-> 4 Oxopentanoate [periplasm]. 4 Oxopentanoate transport via diffusion, no gene assigned.
- 6 acetylthiohexanoic acid [extracellular space] -> 6 acetylthiohexanoic acid [periplasm]. 6 acetylthiohexanoic acid transport via diffusion  extracellular to periplasm, no gene assigned.
- N-Acetylneuraminate [extracellular space] <-> N-Acetylneuraminate [periplasm]. N-acetylneuraminate transport via diffusion (extracellular to periplasm), encoded by k141_1677_36 or k141_1741_133 or k141_528_61.
- Adenosine [extracellular space] <-> Adenosine [periplasm]. Adenosine transport via diffusion (extracellular to periplasm), encoded by k141_1990_104.
- (2R,4S)-2-methyl-2,3,3,4-tetrahydroxytetrahydrofuran [extracellular space] <-> (2R,4S)-2-methyl-2,3,3,4-tetrahydroxytetrahydrofuran [periplasm]. Ai2 transport, outer membrane, encoded by k141_1677_36 or k141_1741_133 or k141_2087_58 or k141_91_60.
- L alaninylhistidine [extracellular space] <-> L alaninylhistidine [periplasm]. L Alaninylhistidine transport via diffusion  extracellular to periplasm, no gene assigned.
- L alaninylleucine [extracellular space] <-> L alaninylleucine [periplasm]. L Alaninylleucine transport via diffusion  extracellular to periplasm, no gene assigned.
- L alaninylthreonine [extracellular space] <-> L alaninylthreonine [periplasm]. L Alaninylthreonine transport via diffusion  extracellular to periplasm, no gene assigned.
- L alaninyltryptophan [extracellular space] <-> L alaninyltryptophan [periplasm]. L Alaninyltryptophan transport via diffusion  extracellular to periplasm, no gene assigned.
- Ampicillin [extracellular space] <-> Ampicillin [periplasm]. Ampicilin transport  extracellular, no gene assigned.
- Arsenate [extracellular space] <-> Arsenate [periplasm]. Arsenate transporter (extracellular to periplasm), encoded by k141_1088_18.
- Benzyl alcohol [periplasm] <-> Benzyl alcohol [extracellular space]. Benzyl alcohol transport via diffusion (extraorganism to periplasm), encoded by k141_1088_18.
- Benzoate [extracellular space] <-> Benzoate [periplasm]. Benzoate transport via diffusion (extracellular to periplasm), encoded by k141_1088_18.
- L-Carnosine [extracellular space] <-> L-Carnosine [periplasm]. L Carnosine transport via diffusion  extracellular to periplasm, no gene assigned.
- Catechol [extracellular space] <-> Catechol [periplasm]. Catechol transport via diffusion  extracellular to periplasm, no gene assigned.
- Chloramphenicol [periplasm] + H+ [periplasm] -> Chloramphenicol [extracellular space] + H+ [cytosol]. Chloramphenicol transport via TolC system, encoded by (k141_1230_11 and k141_1990_52 and k141_1990_53) or (k141_1558_39 and k141_1792_29 and k141_1990_52) or (k141_1792_180 and k141_1792_181 and k141_1792_182) or (k141_1792_29 and k141_1990_52 and k141_1990_53).
- Carbon monoxide [extracellular space] <-> Carbon monoxide [periplasm]. Co transport via diffusion (extracellular to periplasm), spontaneous (no gene).
- Coprogen [extracellular space] + H+ [periplasm] -> Coprogen [periplasm] + H+ [cytosol]. Coprogen transport via ton system (extracellular), encoded by (k141_1792_1 and k141_1792_2 and k141_502_8) or (k141_1792_1 and k141_1792_2 and k141_502_8 and k141_815_7).
- Creatine cytosol [extracellular space] <-> Creatine cytosol [periplasm]. Creatine transport via diffusion  extracellular to periplasm, no gene assigned.
- Chromate [extracellular space] <-> Chromate [periplasm]. Cromate transport via diffusion (extracellular to periplasm), encoded by k141_1088_18.
- Copper [extracellular space] + H+ [periplasm] -> Copper [periplasm] + H+ [cytosol]. Cupper transport via ton system  extracellular, encoded by k141_1792_1 and k141_1792_2.
- Deoxyadenosine [extracellular space] <-> Deoxyadenosine [periplasm]. Deoxyadenosine transport via diffusion (extracellular to periplasm), encoded by k141_1990_104.
- Deoxycytidine [extracellular space] <-> Deoxycytidine [periplasm]. Deoxycytidine transport via diffusion (extracellular to periplasm), encoded by k141_1990_104.
- Dodecanoate (n-C12:0) [extracellular space] -> Dodecanoate (n-C12:0) [periplasm]. Fatty acid (dodecanoate) transport via facilitated irreversible diffusion (extracellular to periplasm), encoded by k141_1558_135.
- D-Ornithine [extracellular space] <-> D-Ornithine [periplasm]. D ornithine transport via diffusion  extracellular to periplasm, no gene assigned.
- Doxorubicin [periplasm] + H+ [periplasm] -> Doxorubicin [extracellular space] + H+ [cytosol]. Doxorubicin transport via TolC system, encoded by (k141_1558_39 and k141_1792_29 and k141_1990_52) or (k141_1792_29 and k141_1990_52 and k141_1990_53).
- Deoxyuridine [extracellular space] <-> Deoxyuridine [periplasm]. Deoxyuridine transport via diffusion (extracellular to periplasm), encoded by k141_1990_104.
- D Valine [extracellular space] <-> D Valine [periplasm]. D valine transport via diffusion  extracellular to periplasm, no gene assigned.
- FAD [periplasm] <-> FAD [extracellular space]. FAD transport, outer membrane, encoded by k141_1677_36 or k141_1741_133 or k141_2087_58 or k141_91_60.
- Fe(III)dicitrate [extracellular space] + H+ [periplasm] -> Fe(III)dicitrate [periplasm] + H+ [cytosol]. Ferric-dicitrate transport via ton system (extracellular), encoded by (k141_1722_9 and k141_1792_1 and k141_1792_2) or (k141_1722_9 and k141_1792_1 and k141_1792_2 and k141_502_8) or (k141_1792_1 and k141_1792_2 and k141_360_140 and k141_502_8).
- Ferric 2,3-dihydroxybenzoylserine [extracellular space] + H+ [periplasm] -> Ferric 2,3-dihydroxybenzoylserine [periplasm] + H+ [cytosol]. Ferric 2,3-dihydroxybenzoylserine transport via ton system (extracellular), encoded by (k141_1792_1 and k141_1792_2 and k141_502_8) or (k141_138_1 and k141_1792_1 and k141_1792_2 and k141_502_8) or (k141_1677_92 and k141_1792_1 and k141_1792_2 and k141_502_8) or (k141_1741_1 and k141_1792_1 and k141_1792_2 and k141_502_8).
- Fe(III)hydroxamate [extracellular space] + H+ [periplasm] -> Fe(III)hydroxamate [periplasm] + H+ [cytosol]. Fe(III)hydroxamine transport via ton system (extracellular), encoded by (k141_1792_1 and k141_1792_2 and k141_502_8) or (k141_1792_1 and k141_1792_2 and k141_502_8 and k141_528_316).
- Fe-enterobactin [extracellular space] + H+ [periplasm] -> Fe-enterobactin [periplasm] + H+ [cytosol]. Fe-enterobactin transport via ton system (extracellular), encoded by (k141_1792_1 and k141_1792_2 and k141_2096_2) or (k141_1792_1 and k141_1792_2 and k141_502_8) or (k141_1792_1 and k141_1792_2 and k141_2096_2 and k141_502_8).
- Generic ferrioxamine-Fe-III [extracellular space] + H+ [periplasm] -> Generic ferrioxamine-Fe-III [periplasm] + H+ [cytosol]. Ferroxamine transport via ton system (extracellular), encoded by (k141_1792_1 and k141_1792_2 and k141_502_8) or (k141_1792_1 and k141_1792_2 and k141_528_316) or (k141_1792_1 and k141_1792_2 and k141_502_8 and k141_528_316).
- FMN C17H19N4O9P [periplasm] <-> FMN C17H19N4O9P [extracellular space]. FMN transport, outer membrane, encoded by k141_1677_36 or k141_1741_133 or k141_2087_58 or k141_91_60.
- Fusidic acid [periplasm] + H+ [periplasm] -> Fusidic acid [extracellular space] + H+ [cytosol]. Fusidic acid transport via TolC system, encoded by (k141_1558_39 and k141_1792_29 and k141_1990_52) or (k141_1792_29 and k141_1990_52 and k141_1990_53).
- L glycinylglutamine [extracellular space] <-> L glycinylglutamine [periplasm]. L Glycinylglutamine transport via diffusion  extracellular to periplasm, no gene assigned.
- L glycinylglutamate [extracellular space] <-> L glycinylglutamate [periplasm]. L Histidinylglycine transport via diffusion  extracellular to periplasm, no gene assigned.
- Glycylglycine [extracellular space] <-> Glycylglycine [periplasm]. L Glycinylglycine transport via diffusion  extracellular to periplasm, no gene assigned.
- L Glycinylmethionine [extracellular space] <-> L Glycinylmethionine [periplasm]. L Glycinylmethionine transport via diffusion  extracellular to periplasm, no gene assigned.
- Glycylphenylalanine [extracellular space] <-> Glycylphenylalanine [periplasm]. L GlyPhe transport via diffusion  extracellular to periplasm, no gene assigned.
- L glycinylserine [extracellular space] <-> L glycinylserine [periplasm]. L Glycinylserine transport via diffusion  extracellular to periplasm, no gene assigned.
- Guanine [extracellular space] <-> Guanine [periplasm]. Guanine transport via diffusion (extracellular to periplasm), encoded by k141_1088_18 or k141_1990_104.
- 3 Hydroxy 4 acetylthiobutanoic acid [periplasm] <-> 3 Hydroxy 4 acetylthiobutanoic acid [extracellular space]. S 3 Hydroxyacetylthio acid transport diffusion C40  extracellularperiplasm, no gene assigned.
- Bicarbonate [extracellular space] <-> Bicarbonate [periplasm]. Bicarbonate transport via diffusion (extracellular to periplasm), no gene assigned.
- Hexadecanoate (n-C16:0) [extracellular space] -> Hexadecanoate (n-C16:0) [periplasm]. Hexadecanoate transport via facilitated irreversible diffusion (extracellular to periplasm), encoded by k141_1558_135.
- Hexadecenoate (n-C16:1) [extracellular space] -> Hexadecenoate (n-C16:1) [periplasm]. Hexadecenoate transport via facilitated irreversible diffusion (extracellular to periplasm), encoded by k141_1558_135.
- L histidinylglycine [extracellular space] <-> L histidinylglycine [periplasm]. L Histidinylglycine transport via diffusion  extracellular to periplasm, no gene assigned.
- L histidinylhistidine [extracellular space] <-> L histidinylhistidine [periplasm]. L Histidinylhistidine transport via diffusion  extracellular to periplasm, no gene assigned.
- 4-Hydroxyphenylacetate [extracellular space] <-> 4-Hydroxyphenylacetate [periplasm]. 4-hydroxyphenylacetate transport via diffusion (extracellular to periplasm), encoded by k141_1677_36 or k141_1741_133 or k141_2087_58 or k141_91_60.
- Heptanoate [extracellular space] -> Heptanoate [periplasm]. Heptanoate transport via diffusion  extracellular to periplasm, no gene assigned.
- Isobutyrate [extracellular space] <-> Isobutyrate [periplasm]. Isobutyrate transport via diffusion (extracellular to periplasm), encoded by k141_1088_18.
- Indole 3 acetate [periplasm] <-> Indole 3 acetate [extracellular space]. Indole 3 acetate transport  exterior, no gene assigned.
- Inosine [extracellular space] <-> Inosine [periplasm]. Inosine transport via diffusion (extracellular to periplasm), encoded by k141_1990_104.
- L-Cysteate [extracellular space] <-> L-Cysteate [periplasm]. L-cysteate transport via ABC system  (extracellular to periplasm), encoded by k141_1088_18.
- Leucylleucine [extracellular space] <-> Leucylleucine [periplasm]. Leucylleucine transport via diffusion  extracellular to periplasm, no gene assigned.
- Linoleic acid (all cis C18:2) n-6 [extracellular space] -> Linoleic acid (all cis C18:2) n-6 [periplasm]. Linoleic acid  n C182  transport periplasm, no gene assigned.
- Maltohexaose [extracellular space] -> Maltohexaose [periplasm]. Maltohexaose transport via diffusion (extracellular to periplasm) irreversible, encoded by k141_597_31.
- Maltopentaose [extracellular space] -> Maltopentaose [periplasm]. MaltopentaoseMaltotriose transport via diffusion (extracellular to periplasm) irreversible, encoded by k141_597_31.
- Maltotriose [extracellular space] -> Maltotriose [periplasm]. Maltotriose transport via diffusion (extracellular to periplasm) irreversible, encoded by k141_597_31.
- Maltotetraose [extracellular space] -> Maltotetraose [periplasm]. MaltotetraoseMaltotriose transport via diffusion (extracellular to periplasm) irreversible, encoded by k141_597_31.
- Maltose [extracellular space] -> Maltose [periplasm]. MaltoseMaltotriose transport via diffusion (extracellular to periplasm) irreversible, encoded by k141_597_31.
- 1-O-methyl-Beta-D-glucuronate [extracellular space] <-> 1-O-methyl-Beta-D-glucuronate [periplasm]. 1-O-methyl-Beta-D-glucuronate via diffusion (extracellular), encoded by k141_1677_36 or k141_1741_133 or k141_2087_58 or k141_91_60.
- Myo-Inositol hexakisphosphate [extracellular space] -> Myo-Inositol hexakisphosphate [periplasm]. Myo-inositol phosphate transport via diffusion (extracellular to periplasm), no gene assigned.
- M-Xylene [extracellular space] <-> M-Xylene [periplasm]. M xylene  outer membrane porin transport, no gene assigned.
- Nitrogen [extracellular space] <-> Nitrogen [periplasm]. Nitrogen exchange, diffusion (extra-organism to periplasm), encoded by k141_1088_18.
- Nonanoate [extracellular space] -> Nonanoate [periplasm]. Nonanoate transport via diffusion  extracellular to periplasm, no gene assigned.
- Octadecanoate (n-C18:0) [extracellular space] -> Octadecanoate (n-C18:0) [periplasm]. Octadecanoate transport via facilitated irreversible diffusion (extracellular to periplasm), encoded by k141_1558_135.
- Octadecenoate (n-C18:1) [extracellular space] -> Octadecenoate (n-C18:1) [periplasm]. Octadecenoate (n-C18:1) transport via facilitated irreversible diffusion (extracellular to periplasm), encoded by k141_1558_135.
- Oxalate [extracellular space] <-> Oxalate [periplasm]. Oxalate:Formate antiporter (extracellular to periplasm), encoded by k141_1088_18.
- Phenylethyl alcohol [extracellular space] <-> Phenylethyl alcohol [periplasm]. Phenylethanol transport difusion, no gene assigned.
- Pentanesulfonate [extracellular space] <-> Pentanesulfonate [periplasm]. Pentasulfonate transport via diffusion  extracellular to periplasm, no gene assigned.
- 10 Phenyldecanoic acid [extracellular space] -> 10 Phenyldecanoic acid [periplasm]. 1  Phenyldecanoic acid transport via diffusion  extracellular to periplasm, no gene assigned.
- 7 Phenylheptanoic acid [extracellular space] -> 7 Phenylheptanoic acid [periplasm]. 7 Phenylheptanoic acid transport via diffusion  extracellular to periplasm, no gene assigned.
- 6 Phenylhexanoic acid [extracellular space] -> 6 Phenylhexanoic acid [periplasm]. 6 Phenylhexanoic transport via diffusion  extracellular to periplasm, no gene assigned.
- 9 Phenylnonanoic acid [extracellular space] -> 9 Phenylnonanoic acid [periplasm]. 9 Phenylnonanoic acid transport via diffusion  extracellular to periplasm, no gene assigned.
- 8 Phenyloctanoic acid [extracellular space] -> 8 Phenyloctanoic acid [periplasm]. 8 Phenyloctanoic acid transport via diffusion  extracellular to periplasm, no gene assigned.
- 5 phenylvaleric acid [extracellular space] -> 5 phenylvaleric acid [periplasm]. 5 Phenylvaleric acid transport via diffusion  extracellular to periplasm, no gene assigned.
- 1-Propanol [extracellular space] <-> 1-Propanol [periplasm]. Propanol transport via diffusion (extracellular to periplasm), encoded by k141_1088_18.
- Pentanoate [extracellular space] <-> Pentanoate [periplasm]. Pentanoate transport via diffusion (extracellular to periplasm), encoded by k141_1088_18.
- Petroselaidic acid [extracellular space] -> Petroselaidic acid [periplasm]. 6E  Octadec 6 enoic acid transport via facilitated irreversible diffusion  extracellular to periplasm, no gene assigned.
- P-methyltoluene [extracellular space] <-> P-methyltoluene [periplasm]. P xylene  outer membrane porin transport, no gene assigned.
- H+ [periplasm] + Salmochelin-S4-Fe-III [extracellular space] -> H+ [cytosol] + Salmochelin-S4-Fe-III [periplasm]. Salmochelin S4 Fe III transport via ton system extracellular, encoded by (k141_1677_92 and k141_1792_1 and k141_1792_2 and k141_502_8) or (k141_1792_1 and k141_1792_2 and k141_2096_2 and k141_502_8).
- H+ [periplasm] + Siroheme [extracellular space] -> H+ [cytosol] + Siroheme [periplasm]. Siroheme ton dependend transport system  extracellular to periplasm, encoded by k141_1792_1 and k141_1792_2 and k141_637_19.
- 2 4 6 Trinitrotoluene [extracellular space] -> 2 4 6 Trinitrotoluene [periplasm]. Trinitrotoluene transport via diffusion  extracellular to periplasm  irreversible, no gene assigned.
- Toluene [extracellular space] <-> Toluene [periplasm]. Toluene  outer membrane porin transport, encoded by k141_1088_18.
- Tetradecanoate (n-C14:0) [extracellular space] -> Tetradecanoate (n-C14:0) [periplasm]. Tetradecanoate transport via facilitated irreversible diffusion (extracellular to periplasm), encoded by k141_1558_135.
- Tetradecenoate (n-C14:1) [extracellular space] -> Tetradecenoate (n-C14:1) [periplasm]. Tetradecenoate transport via facilitated irreversible diffusion (extracellular to periplasm), encoded by k141_1558_135.
- H+ [periplasm] + Tetracycline [periplasm] -> H+ [cytosol] + Tetracycline [extracellular space]. Tetracycline transport via TolC system, encoded by (k141_1230_11 and k141_1990_52 and k141_1990_53) or (k141_1558_39 and k141_1792_29 and k141_1990_52) or (k141_1792_180 and k141_1792_181 and k141_1792_182) or (k141_1792_29 and k141_1990_52 and k141_1990_53).
- Uridine [extracellular space] <-> Uridine [periplasm]. Uridine transport via diffusion (extracellular to periplasm), encoded by k141_1990_104.
- Novobiocin [extracellular space] <-> Novobiocin [periplasm]. Novobiocin transport via diffusion (extracellular to periplasm), spontaneous (no gene).
- H+ [periplasm] + Novobiocin [periplasm] -> H+ [cytosol] + Novobiocin [extracellular space]. Novobiocin transport via TolC system, encoded by (k141_1558_39 and k141_1792_29 and k141_1990_52) or (k141_1792_29 and k141_1990_52 and k141_1990_53).
- Protoheme [periplasm] -> Protoheme [extracellular space]. Protoheme transport irreversible out via diffusion (periplasm to extracellular), no gene assigned.
- H+ [periplasm] + Protoheme [extracellular space] -> H+ [cytosol] + Protoheme [periplasm]. Heme ton dependend transport system  extracellular to periplasm, encoded by k141_1792_1 and k141_1792_2 and k141_637_19.

Genes: k141_597_31, k141_1088_18, k141_1677_36, k141_1741_133, k141_2087_58, k141_91_60, k141_528_61, k141_1990_104, k141_1230_11, k141_1990_52, k141_1990_53, k141_1558_39, k141_1792_29, k141_1792_180, k141_1792_181, k141_1792_182, k141_1792_1, k141_1792_2, k141_502_8, k141_815_7, k141_1558_135, k141_1722_9, k141_360_140, k141_138_1, k141_1677_92, k141_1741_1, k141_528_316, k141_2096_2, k141_637_19